A KEGG organism pathway
Organism: Brevundimonas sp. MF30-B (Prokaryotes > Bacteria > Alphaproteobacteria > Brevundimonas)
The steps and any description are KEGG's general ones. This genome's genes are matched to them by orthology.
Only part of this genome's gene assignments is listed here.

Reactions
- 3-Chloro-2-methyldienelactone => 3-Chloro-2-methylmaleylacetate. 3-Chloro-2-methyldienelactone + H2O <=> 3-Chloro-2-methylmaleylacetate (R09220, EC 3.1.1.45). Catalysed by carboxymethylenebutenolidase: E4M01_05480.
- 2-Chloro-5-methyl-cis-dienelactone => 2-Chloro-5-methylmaleylacetate. 2-Chloro-5-methyl-cis-dienelactone + H2O <=> 2-Chloro-5-methylmaleylacetate (R09222, EC 3.1.1.45). Catalysed by carboxymethylenebutenolidase: E4M01_05480.

Name of this pathway: Toluene degradation - Brevundimonas sp. MF30-B
KEGG pathway brf00623
Class: Metabolism > Xenobiotics biodegradation and metabolism
